EMBL GEMs Fusobacterium nucleatum subsp nucleatum ATCC 25586: Transport, Inner Membrane
Organism: Fusobacterium nucleatum subsp nucleatum ATCC 25586
90 reactions and 34 genes.
The model file names no subsystems; reactions are grouped by the subsystem or pathway that their identifiers have in BiGG, VMH, KEGG or MetaCyc, so a group may be only a fragment of its pathway.

1. 1,2 diacylglycerol transport via flipping (periplasm to cytoplasm, n-C16:1)
   1,2-Diacyl-sn-glycerol (dihexadec-9-enoyl, n-C16:1) [periplasm] -> 1,2-Diacyl-sn-glycerol (dihexadec-9-enoyl, n-C16:1) [cytosol]

2. 2-Acyl-sn-glycero-3-phosphoethanolamine (n-C12:0) transporter via facilitated diffusion (periplasm)
   2-Acyl-sn-glycero-3-phosphoethanolamine (n-C12:0) [periplasm] -> 2-Acyl-sn-glycero-3-phosphoethanolamine (n-C12:0) [cytosol]

3. 2-Acyl-sn-glycero-3-phosphoethanolamine (n-C14:0) transporter via facilitated diffusion (periplasm)
   2-Acyl-sn-glycero-3-phosphoethanolamine (n-C14:0) [periplasm] -> 2-Acyl-sn-glycero-3-phosphoethanolamine (n-C14:0) [cytosol]

4. 2-Acyl-sn-glycero-3-phosphoethanolamine (n-C14:1) transporter via facilitated diffusion (periplasm)
   2-Acyl-sn-glycero-3-phosphoethanolamine (n-C14:1) [periplasm] -> 2-Acyl-sn-glycero-3-phosphoethanolamine (n-C14:1) [cytosol]

5. 2-Acyl-sn-glycero-3-phosphoethanolamine (n-C16:1) transporter via facilitated diffusion (periplasm)
   2-Acyl-sn-glycero-3-phosphoethanolamine (n-C16:1) [periplasm] -> 2-Acyl-sn-glycero-3-phosphoethanolamine (n-C16:1) [cytosol]

6. 2-Acyl-sn-glycero-3-phosphoethanolamine (n-C18:1) transporter via facilitated diffusion (periplasm)
   2-Acyl-sn-glycero-3-phosphoethanolamine (n-C18:1) [periplasm] -> 2-Acyl-sn-glycero-3-phosphoethanolamine (n-C18:1) [cytosol]

7. 2-Acyl-sn-glycero-3-phosphoglycerol (n-C12:0) transporter via facilitated diffusion (periplasm)
   2-Acyl-sn-glycero-3-phosphoglycerol (n-C12:0) [periplasm] -> 2-Acyl-sn-glycero-3-phosphoglycerol (n-C12:0) [cytosol]

8. 2-Acyl-sn-glycero-3-phosphoglycerol (n-C14:0) transporter via facilitated diffusion (periplasm)
   2-Acyl-sn-glycero-3-phosphoglycerol (n-C14:0) [periplasm] -> 2-Acyl-sn-glycero-3-phosphoglycerol (n-C14:0) [cytosol]

9. 2-Acyl-sn-glycero-3-phosphoglycerol (n-C14:1) transporter via facilitated diffusion (periplasm)
   2-Acyl-sn-glycero-3-phosphoglycerol (n-C14:1) [periplasm] -> 2-Acyl-sn-glycero-3-phosphoglycerol (n-C14:1) [cytosol]

10. 2-Acyl-sn-glycero-3-phosphoglycerol (n-C16:0) transporter via facilitated diffusion (periplasm)
   2-Acyl-sn-glycero-3-phosphoglycerol (n-C16:0) [periplasm] -> 2-Acyl-sn-glycero-3-phosphoglycerol (n-C16:0) [cytosol]

11. 2-Acyl-sn-glycero-3-phosphoglycerol (n-C16:1) transporter via facilitated diffusion (periplasm)
   2-Acyl-sn-glycero-3-phosphoglycerol (n-C16:1) [periplasm] -> 2-Acyl-sn-glycero-3-phosphoglycerol (n-C16:1) [cytosol]

12. 2-Acyl-sn-glycero-3-phosphoglycerol (n-C18:1) transporter via facilitated diffusion (periplasm)
   2-Acyl-sn-glycero-3-phosphoglycerol (n-C18:1) [periplasm] -> 2-Acyl-sn-glycero-3-phosphoglycerol (n-C18:1) [cytosol]

13. 2-oxobutanoate transport out via proton symport (periplasm)
   2-Oxobutanoate [cytosol] + H+ [cytosol] -> H+ [periplasm] + 2-Oxobutanoate [periplasm]

14. H+/Isovalerate symport (periplasm)
   H+ [periplasm] + 3-Methylbutanoic acid [periplasm] -> H+ [cytosol] + 3-Methylbutanoic acid [cytosol]

15. 3OXOADPt LPAREN pp RPAREN
   H+ [periplasm] + 3-Oxoadipate [periplasm] <-> H+ [cytosol] + 3-Oxoadipate [cytosol]

16. 4-hydroxy-L-threonine transport
   H+ [periplasm] + 4-Hydroxy-L-threonine [periplasm] <-> 4-Hydroxy-L-threonine [cytosol] + H+ [cytosol]

17. 5-Dehydro-D-gluconate transport via proton symport, reversible (periplasm)
   5-Dehydro-D-gluconate [periplasm] + H+ [periplasm] <-> 5-Dehydro-D-gluconate [cytosol] + H+ [cytosol]
   Genes: NP_603132.1

18. Acetoacetate transport via proton symport  (periplasm)
   Acetoacetate [periplasm] + H+ [periplasm] <-> Acetoacetate [cytosol] + H+ [cytosol]
   Genes: NP_602658.1

19. N-Acetyl-D-glucosamine transport via PEP:Pyr PTS  (periplasm)
   Phosphoenolpyruvate [cytosol] + N-Acetyl-D-glucosamine [periplasm] -> N-Acetyl-D-glucosamine 6-phosphate [cytosol] + Pyruvate [cytosol]
   Genes: (NP_602374.1 and NP_602594.1) or (NP_602593.1 and NP_602594.1 and NP_603812.1)

20. Adenine transport via proton symport (reversible) (periplasm)
   Adenine [periplasm] + H+ [periplasm] <-> Adenine [cytosol] + H+ [cytosol]
   Genes: NP_603922.1

21. D-alanyl-D-alanine (DalaDala) transport via ABC system (periplasm)
   ATP [cytosol] + H2O [cytosol] + D-Alanyl-D-alanine [periplasm] -> ADP [cytosol] + D-Alanyl-D-alanine [cytosol] + H+ [cytosol] + Phosphate [cytosol]
   Genes: NP_602351.1 and NP_602352.1 and NP_603300.1 and NP_603301.1 and NP_603302.1

22. L-aspartate transport in via proton symport (periplasm)
   L-Aspartate [periplasm] + H+ [periplasm] -> L-Aspartate [cytosol] + H+ [cytosol]
   Genes: NP_603501.1

23. Butyrate transport via proton symport, reversible (periplasm)
   Butyrate (n-C4:0) [periplasm] + H+ [periplasm] <-> Butyrate (n-C4:0) [cytosol] + H+ [cytosol]
   Genes: NP_602658.1

24. L-Cysteinylglycine (Cys-Gly) transport via ABC system (periplasm)
   ATP [cytosol] + H2O [cytosol] + Cys-Gly [periplasm] -> ADP [cytosol] + Cys-Gly [cytosol] + H+ [cytosol] + Phosphate [cytosol]
   Genes: NP_602351.1 and NP_602352.1 and NP_603300.1 and NP_603301.1 and NP_603302.1

25. CO2 transporter via diffusion (periplasm)
   CO2 [periplasm] <-> CO2 [cytosol]
   Genes: none (spontaneous)

26. Ethanol reversible transport via diffusion (periplasm)
   Ethanol [periplasm] <-> Ethanol [cytosol]
   Genes: none (spontaneous)

27. Iron (II) transport via ABC system (GTP) (periplasm)
   GTP [cytosol] + H2O [cytosol] + Fe2+ [periplasm] -> Fe2+ [cytosol] + GDP [cytosol] + H+ [cytosol] + Phosphate [cytosol]
   Genes: NP_603177.1

28. Iron (III) transport via ABC system (GTP) (periplasm)
   GTP [cytosol] + H2O [cytosol] + Fe3+ [periplasm] -> Fe3+ [cytosol] + GDP [cytosol] + H+ [cytosol] + Phosphate [cytosol]
   Genes: NP_603177.1

29. Sn-glycerol-3-phosphocholine transport via ABC system (periplasm)
   ATP [cytosol] + H2O [cytosol] + Sn-Glycero-3-phosphocholine [periplasm] -> ADP [cytosol] + Sn-Glycero-3-phosphocholine [cytosol] + H+ [cytosol] + Phosphate [cytosol]

30. Sn-glycerol-3-phosphoethanolamine transport via ABC system (periplasm)
   ATP [cytosol] + H2O [cytosol] + Sn-Glycero-3-phospho-1-inositol [periplasm] -> ADP [cytosol] + Sn-Glycero-3-phospho-1-inositol [cytosol] + H+ [cytosol] + Phosphate [cytosol]

31. Sn-glycerol-3-phosphoserine transport via ABC system (periplasm)
   ATP [cytosol] + H2O [cytosol] + Glycerophosphoserine [periplasm] -> ADP [cytosol] + Glycerophosphoserine [cytosol] + H+ [cytosol] + Phosphate [cytosol]

32. D-galactose transport via ABC system (periplasm), EC 3.6.3.17
   ATP [cytosol] + H2O [cytosol] + D-Galactose [periplasm] -> ADP [cytosol] + D-Galactose [cytosol] + H+ [cytosol] + Phosphate [cytosol]
   Genes: NP_604062.1 and NP_604063.1 and NP_604064.1

33. D-glucose transport via ABC system (periplasm), EC 3.6.3.17
   ATP [cytosol] + H2O [cytosol] + D-Glucose [periplasm] -> ADP [cytosol] + D-Glucose [cytosol] + H+ [cytosol] + Phosphate [cytosol]
   Genes: NP_604062.1 and NP_604063.1 and NP_604064.1

34. D-gluconate transport via proton symport, reversible (periplasm)
   D-Gluconate [periplasm] + H+ [periplasm] <-> D-Gluconate [cytosol] + H+ [cytosol]
   Genes: NP_603132.1

35. D-glucose transport via PEP:Pyr PTS (periplasm)
   Phosphoenolpyruvate [cytosol] + D-Glucose [periplasm] -> D-Glucose 6-phosphate [cytosol] + Pyruvate [cytosol]
   Genes: NP_602594.1 and NP_603812.1

36. L-glutamate transport via proton symport, reversible (periplasm)
   L-Glutamate [periplasm] + H+ [periplasm] <-> L-Glutamate [cytosol] + H+ [cytosol]
   Genes: NP_603501.1

37. Na+/glutamate symport (periplasm)
   L-Glutamate [periplasm] + Sodium [periplasm] -> L-Glutamate [cytosol] + Sodium [cytosol]
   Genes: NP_603690.1

38. Guanine transport in via proton symport (periplasm)
   Guanine [periplasm] + H+ [periplasm] -> Guanine [cytosol] + H+ [cytosol]
   Genes: NP_602677.1

39. H2O transport via diffusion (periplasm)
   H2O [periplasm] <-> H2O [cytosol]
   Genes: none (spontaneous)

40. Hexanoate transport via proton symport, reversible (periplasm)
   H+ [periplasm] + Hexanoate (n-C6:0) [periplasm] <-> H+ [cytosol] + Hexanoate (n-C6:0) [cytosol]
   Genes: NP_602658.1

41. Hypoxanthine transport in via proton symport (periplasm)
   H+ [periplasm] + Hypoxanthine [periplasm] -> H+ [cytosol] + Hypoxanthine [cytosol]
   Genes: NP_602677.1

42. L-idonate transport via proton symport, reversible (periplasm), EC 3.6.3
   H+ [periplasm] + L-Idonate [periplasm] <-> H+ [cytosol] + L-Idonate [cytosol]
   Genes: NP_603132.1

43. Indole transport via proton symport, irreversible (periplasm)
   H+ [cytosol] + Indole [cytosol] -> H+ [periplasm] + Indole [periplasm]
   Genes: NP_603413.1 or (NP_603413.1 and NP_604172.1)

44. KDO(2)-lipid IV A transport via ABC system (periplasm)
   ATP [cytosol] + H2O [cytosol] + KDO(2)-lipid IV(A) [cytosol] -> ADP [cytosol] + H+ [cytosol] + Phosphate [cytosol] + KDO(2)-lipid IV(A) [periplasm]
   Genes: NP_603495.1 or NP_603977.1

45. Methanol reversible transport via diffusion (periplasm)
   Methanol [periplasm] <-> Methanol [cytosol]
   Genes: none (spontaneous)

46. Nitrate transport in via proton symport (periplasm)
   H+ [periplasm] + Nitrate [periplasm] -> H+ [cytosol] + Nitrate [cytosol]

47. Oxalate:Formate antiporter (periplasm)
   Formate [cytosol] + Oxalate [periplasm] <-> Oxalate [cytosol] + Formate [periplasm]

48. Phosphatidate transport via ABC system (n-C14:0, periplasm)
   ATP [cytosol] + H2O [cytosol] + 1,2-ditetradecanoyl-sn-glycerol 3-phosphate [cytosol] -> ADP [cytosol] + H+ [cytosol] + Phosphate [cytosol] + 1,2-ditetradecanoyl-sn-glycerol 3-phosphate [periplasm]
   Genes: NP_603495.1 or NP_603977.1

49. Phosphatidate transport via ABC system (n-C16:0, periplasm)
   ATP [cytosol] + H2O [cytosol] + 1,2-dihexadecanoyl-sn-glycerol 3-phosphate [cytosol] -> ADP [cytosol] + H+ [cytosol] + Phosphate [cytosol] + 1,2-dihexadecanoyl-sn-glycerol 3-phosphate [periplasm]
   Genes: NP_603495.1 or NP_603977.1

50. Phosphatidate transport via ABC system (n-C16:1, periplasm)
   ATP [cytosol] + H2O [cytosol] + 1,2-dihexadec-9-enoyl-sn-glycerol 3-phosphate [cytosol] -> ADP [cytosol] + H+ [cytosol] + Phosphate [cytosol] + 1,2-dihexadec-9-enoyl-sn-glycerol 3-phosphate [periplasm]
   Genes: NP_603495.1 or NP_603977.1

51. Phosphatidate transport via ABC system (n-C18:0, periplasm)
   ATP [cytosol] + H2O [cytosol] + 1,2-dioctadecanoyl-sn-glycerol 3-phosphate [cytosol] -> ADP [cytosol] + H+ [cytosol] + Phosphate [cytosol] + 1,2-dioctadecanoyl-sn-glycerol 3-phosphate [periplasm]
   Genes: NP_603495.1 or NP_603977.1

52. Phosphatidate transport via ABC system (n-C18:1, periplasm)
   ATP [cytosol] + H2O [cytosol] + 1,2-dioctadec-11-enoyl-sn-glycerol 3-phosphate [cytosol] -> ADP [cytosol] + H+ [cytosol] + Phosphate [cytosol] + 1,2-dioctadec-11-enoyl-sn-glycerol 3-phosphate [periplasm]
   Genes: NP_603495.1 or NP_603977.1

53. Phosphatidylethanolamine transport via ABC system (n-C12:0, periplasm)
   ATP [cytosol] + H2O [cytosol] + Phosphatidylethanolamine (didodecanoyl, n-C12:0) [cytosol] -> ADP [cytosol] + H+ [cytosol] + Phosphate [cytosol] + Phosphatidylethanolamine (didodecanoyl, n-C12:0) [periplasm]
   Genes: NP_603495.1 or NP_603977.1

54. Phosphatidylethanolamine transport via ABC system (n-C14:0, periplasm)
   ATP [cytosol] + H2O [cytosol] + Phosphatidylethanolamine (ditetradecanoyl, n-C14:0) [cytosol] -> ADP [cytosol] + H+ [cytosol] + Phosphate [cytosol] + Phosphatidylethanolamine (ditetradecanoyl, n-C14:0) [periplasm]
   Genes: NP_603495.1 or NP_603977.1

55. Phosphatidylethanolamine transport via ABC system (n-C14:1, periplasm)
   ATP [cytosol] + H2O [cytosol] + Phosphatidylethanolamine (ditetradec-7-enoyl, n-C14:1) [cytosol] -> ADP [cytosol] + H+ [cytosol] + Phosphate [cytosol] + Phosphatidylethanolamine (ditetradec-7-enoyl, n-C14:1) [periplasm]
   Genes: NP_603495.1 or NP_603977.1

56. Phosphatidylethanolamine transport via ABC system (n-C16:0, periplasm)
   ATP [cytosol] + H2O [cytosol] + Phosphatidylethanolamine (dihexadecanoyl, n-C16:0) [cytosol] -> ADP [cytosol] + H+ [cytosol] + Phosphate [cytosol] + Phosphatidylethanolamine (dihexadecanoyl, n-C16:0) [periplasm]
   Genes: NP_603495.1 or NP_603977.1

57. Phosphatidylethanolamine transport via ABC system (n-C16:1, periplasm)
   ATP [cytosol] + H2O [cytosol] + Phosphatidylethanolamine (dihexadec-9enoyl, n-C16:1) [cytosol] -> ADP [cytosol] + H+ [cytosol] + Phosphate [cytosol] + Phosphatidylethanolamine (dihexadec-9enoyl, n-C16:1) [periplasm]
   Genes: NP_603495.1 or NP_603977.1

58. Phosphatidylethanolamine transport via ABC system (n-C18:0, periplasm)
   ATP [cytosol] + H2O [cytosol] + Phosphatidylethanolamine (dioctadecanoyl, n-C18:0) [cytosol] -> ADP [cytosol] + H+ [cytosol] + Phosphate [cytosol] + Phosphatidylethanolamine (dioctadecanoyl, n-C18:0) [periplasm]
   Genes: NP_603495.1 or NP_603977.1

59. Phosphatidylethanolamine transport via ABC system (n-C18:1, periplasm)
   ATP [cytosol] + H2O [cytosol] + Phosphatidylethanolamine (dioctadec-11-enoyl, n-C18:1) [cytosol] -> ADP [cytosol] + H+ [cytosol] + Phosphate [cytosol] + Phosphatidylethanolamine (dioctadec-11-enoyl, n-C18:1) [periplasm]
   Genes: NP_603495.1 or NP_603977.1

60. Phosphatidylglycerol transport via ABC system (n-C12:0, periplasm)
   ATP [cytosol] + H2O [cytosol] + Phosphatidylglycerol (didodecanoyl, n-C12:0) [cytosol] -> ADP [cytosol] + H+ [cytosol] + Phosphate [cytosol] + Phosphatidylglycerol (didodecanoyl, n-C12:0) [periplasm]
   Genes: NP_603495.1 or NP_603977.1

61. Phosphatidylglycerol transport via ABC system (n-C14:0, periplasm)
   ATP [cytosol] + H2O [cytosol] + Phosphatidylglycerol (ditetradecanoyl, n-C14:0) [cytosol] -> ADP [cytosol] + H+ [cytosol] + Phosphate [cytosol] + Phosphatidylglycerol (ditetradecanoyl, n-C14:0) [periplasm]
   Genes: NP_603495.1 or NP_603977.1

62. Phosphatidylglycerol transport via ABC system (n-C14:1, periplasm)
   ATP [cytosol] + H2O [cytosol] + Phosphatidylglycerol (ditetradec-7-enoyl, n-C14:1) [cytosol] -> ADP [cytosol] + H+ [cytosol] + Phosphate [cytosol] + Phosphatidylglycerol (ditetradec-7-enoyl, n-C14:1) [periplasm]
   Genes: NP_603495.1 or NP_603977.1

63. Phosphatidylglycerol transport via ABC system (n-C16:0, periplasm)
   ATP [cytosol] + H2O [cytosol] + Phosphatidylglycerol (dihexadecanoyl, n-C16:0) [cytosol] -> ADP [cytosol] + H+ [cytosol] + Phosphate [cytosol] + Phosphatidylglycerol (dihexadecanoyl, n-C16:0) [periplasm]
   Genes: NP_603495.1 or NP_603977.1

64. Phosphatidylglycerol transport via ABC system (n-C16:1, periplasm)
   ATP [cytosol] + H2O [cytosol] + Phosphatidylglycerol (dihexadec-9-enoyl, n-C16:1) [cytosol] -> ADP [cytosol] + H+ [cytosol] + Phosphate [cytosol] + Phosphatidylglycerol (dihexadec-9-enoyl, n-C16:1) [periplasm]
   Genes: NP_603495.1 or NP_603977.1

65. Phosphatidylglycerol transport via ABC system (n-C18:0, periplasm)
   ATP [cytosol] + H2O [cytosol] + Phosphatidylglycerol (dioctadecanoyl, n-C18:0) [cytosol] -> ADP [cytosol] + H+ [cytosol] + Phosphate [cytosol] + Phosphatidylglycerol (dioctadecanoyl, n-C18:0) [periplasm]
   Genes: NP_603495.1 or NP_603977.1

66. Phosphatidylglycerol transport via ABC system (n-C18:1, periplasm)
   ATP [cytosol] + H2O [cytosol] + Phosphatidylglycerol (dioctadec-11-enoyl, n-C18:1) [cytosol] -> ADP [cytosol] + H+ [cytosol] + Phosphate [cytosol] + Phosphatidylglycerol (dioctadec-11-enoyl, n-C18:1) [periplasm]
   Genes: NP_603495.1 or NP_603977.1

67. Phosphatidylglycerophosphate transport via ABC system (n-C12:0, periplasm)
   ATP [cytosol] + H2O [cytosol] + Phosphatidylglycerophosphate (didodecanoyl, n-C12:0) [cytosol] -> ADP [cytosol] + H+ [cytosol] + Phosphate [cytosol] + Phosphatidylglycerophosphate (didodecanoyl, n-C12:0) [periplasm]
   Genes: NP_603495.1 or NP_603977.1

68. Phosphatidylglycerophosphate transport via ABC system (n-C14:0, periplasm)
   ATP [cytosol] + H2O [cytosol] + Phosphatidylglycerophosphate (ditetradecanoyl, n-C14:0) [cytosol] -> ADP [cytosol] + H+ [cytosol] + Phosphate [cytosol] + Phosphatidylglycerophosphate (ditetradecanoyl, n-C14:0) [periplasm]
   Genes: NP_603495.1 or NP_603977.1

69. Phosphatidylglycerophosphate transport via ABC system (n-C14:1, periplasm)
   ATP [cytosol] + H2O [cytosol] + Phosphatidylglycerophosphate (ditetradec-7-enoyl, n-C14:1) [cytosol] -> ADP [cytosol] + H+ [cytosol] + Phosphate [cytosol] + Phosphatidylglycerophosphate (ditetradec-7-enoyl, n-C14:1) [periplasm]
   Genes: NP_603495.1 or NP_603977.1

70. Phosphatidylglycerophosphate transport via ABC system (n-C16:0, periplasm)
   ATP [cytosol] + H2O [cytosol] + Phosphatidylglycerophosphate (dihexadecanoyl, n-C16:0) [cytosol] -> ADP [cytosol] + H+ [cytosol] + Phosphate [cytosol] + Phosphatidylglycerophosphate (dihexadecanoyl, n-C16:0) [periplasm]
   Genes: NP_603495.1 or NP_603977.1

71. Phosphatidylglycerophosphate transport via ABC system (n-C16:1, periplasm)
   ATP [cytosol] + H2O [cytosol] + Phosphatidylglycerophosphate (dihexadec-9-enoyl, n-C16:1) [cytosol] -> ADP [cytosol] + H+ [cytosol] + Phosphate [cytosol] + Phosphatidylglycerophosphate (dihexadec-9-enoyl, n-C16:1) [periplasm]
   Genes: NP_603495.1 or NP_603977.1

72. Phosphatidylglycerophosphate transport via ABC system (n-C18:0, periplasm)
   ATP [cytosol] + H2O [cytosol] + Phosphatidylglycerophosphate (dioctadecanoyl, n-C18:0) [cytosol] -> ADP [cytosol] + H+ [cytosol] + Phosphate [cytosol] + Phosphatidylglycerophosphate (dioctadecanoyl, n-C18:0) [periplasm]
   Genes: NP_603495.1 or NP_603977.1

73. Phosphatidylglycerophosphate transport via ABC system (n-C18:1, periplasm)
   ATP [cytosol] + H2O [cytosol] + Phosphatidylglycerophosphate (dioctadec-11-enoyl, n-C18:1) [cytosol] -> ADP [cytosol] + H+ [cytosol] + Phosphate [cytosol] + Phosphatidylglycerophosphate (dioctadec-11-enoyl, n-C18:1) [periplasm]
   Genes: NP_603495.1 or NP_603977.1

74. Protoheme transport via ABC system (periplasm), EC 3.6.3.41
   ATP [cytosol] + H2O [cytosol] + Protoheme [cytosol] -> ADP [cytosol] + H+ [cytosol] + Phosphate [cytosol] + Protoheme [periplasm]
   Genes: NP_603596.1 and NP_604232.1 and NP_604375.1

75. Pantothenate sodium symporter (periplasm)
   Sodium [periplasm] + (R)-Pantothenate [periplasm] -> Sodium [cytosol] + (R)-Pantothenate [cytosol]
   Genes: NP_603582.1

76. Inorganic diphosphatase (one proton translocation) (periplasm), EC 3.6.1.1
   H2O [cytosol] + Diphosphate [cytosol] -> 2 Phosphate [cytosol] + H+ [periplasm]
   Genes: NP_602816.1

77. Na+/Propionate symporter (periplasm)
   Sodium [periplasm] + Propionate (n-C3:0) [periplasm] -> Sodium [cytosol] + Propionate (n-C3:0) [cytosol]
   Genes: NP_603017.1

78. L-Prolinylglycine (Pro-Gly) transport via ABC system (periplasm)
   ATP [cytosol] + H2O [cytosol] + L-Prolinylglycine [periplasm] -> ADP [cytosol] + H+ [cytosol] + Phosphate [cytosol] + L-Prolinylglycine [cytosol]
   Genes: NP_602351.1 and NP_602352.1 and NP_603300.1 and NP_603301.1 and NP_603302.1

79. L-proline reversible transport via proton symport (periplasm)
   H+ [periplasm] + L-Proline [periplasm] <-> H+ [cytosol] + L-Proline [cytosol]

80. Na+/Proline-L symporter (periplasm)
   Sodium [periplasm] + L-Proline [periplasm] -> Sodium [cytosol] + L-Proline [cytosol]
   Genes: NP_603017.1

81. Putrescine transport via ABC system (periplasm), EC 3.6.3.31
   ATP [cytosol] + H2O [cytosol] + Putrescine [periplasm] -> ADP [cytosol] + H+ [cytosol] + Phosphate [cytosol] + Putrescine [cytosol]
   Genes: NP_603217.1

82. Putrescine/ornithine antiporter (periplasm)
   Ornithine [cytosol] + Putrescine [periplasm] <-> Putrescine [cytosol] + Ornithine [periplasm]

83. D-ribose transport via ABC system (periplasm), EC 3.6.3.17
   ATP [cytosol] + H2O [cytosol] + D-Ribose [periplasm] -> ADP [cytosol] + H+ [cytosol] + Phosphate [cytosol] + D-Ribose [cytosol]
   Genes: NP_602698.1

84. L-serine reversible transport via proton symport (periplasm)
   H+ [periplasm] + L-Serine [periplasm] <-> H+ [cytosol] + L-Serine [cytosol]

85. Arginine/agmatine antiport (periplasm)
   Agmatine [cytosol] + L-Arginine [periplasm] <-> L-Arginine [cytosol] + Agmatine [periplasm]

86. L-arginine transport out via proton antiport (cytoplasm to periplasm)
   L-Arginine [cytosol] + H+ [periplasm] -> H+ [cytosol] + L-Arginine [periplasm]
   Genes: NP_602661.1

87. Glutathione export via ABC system (cytoplasm to periplasm)
   ATP [cytosol] + Reduced glutathione [cytosol] + H2O [cytosol] -> ADP [cytosol] + H+ [cytosol] + Phosphate [cytosol] + Reduced glutathione [periplasm]

88. Reduced glutathione via ABC system (periplasm)
   ATP [cytosol] + H2O [cytosol] + Reduced glutathione [periplasm] -> ADP [cytosol] + Reduced glutathione [cytosol] + H+ [cytosol] + Phosphate [cytosol]
   Genes: (NP_602349.1 and NP_603102.1 and NP_603300.1 and NP_603301.1) or (NP_603102.1 and NP_603300.1 and NP_603301.1 and NP_603302.1)

89. L-lysine transport in via proton symport (periplasm)
   H+ [periplasm] + L-Lysine [periplasm] -> H+ [cytosol] + L-Lysine [cytosol]

90. L-lysine transport out via proton antiport (cytoplasm to periplasm)
   L-Lysine [cytosol] + H+ [periplasm] -> H+ [cytosol] + L-Lysine [periplasm]
   Genes: NP_602661.1

Genes: NP_603132.1, NP_602658.1, NP_602374.1, NP_602594.1, NP_602593.1, NP_603812.1, NP_603922.1, NP_602351.1, NP_602352.1, NP_603300.1, NP_603301.1, NP_603302.1, NP_602661.1, NP_603501.1, NP_603177.1, NP_604062.1, NP_604063.1, NP_604064.1, NP_603690.1, NP_602349.1, NP_603102.1, NP_602677.1, NP_603413.1, NP_604172.1, NP_603495.1, NP_603977.1, NP_603596.1, NP_604232.1, NP_604375.1, NP_603582.1, NP_602816.1, NP_603017.1, NP_603217.1, NP_602698.1